biomass (sysbiolux/ISB705MetabolicNetworkModeling): Alanine and aspartate metabolism
Organism: Homo sapiens
10 reactions and 9 genes.

reaction | equation | compartment | EC | gene rule | PMID
ASNNm: "L-Asparaginase, Mitochondrial" | Water + L-Asparagine => L-Aspartic acid + Ammonia | mitochondrion | 3.5.1.1, 3.5.1.38, 3.5.5.4 | ASRGL1 | -
ASPNATm: "Aspartate N-Acetyltransferase, Mitochondrial" | Acetyl-CoA + L-Aspartic acid => Hydrogen Ion + Coenzyme A + N-Acetyl-L-aspartic acid | mitochondrion | 2.3.1.17 | - | -
ASPTAm: Aspartate Transaminase | Oxoglutaric acid + L-Aspartic acid <=> L-Glutamic acid + Oxalacetic acid | mitochondrion | 2.6.1.1 | GOT2 | -
NACASPAH: N-Acetyl-L-Aspartate Amidohydrolase | Water + N-Acetyl-L-aspartic acid => Acetic acid + L-Aspartic acid | cytosol | 3.5.1.15 | ASPA or ACY3 | -
ARGSS: Argininosuccinate Synthase | Adenosine triphosphate + L-Aspartic acid + Citrulline => Hydrogen Ion + Pyrophosphate + Adenosine monophosphate + Argininosuccinic acid | cytosol | 6.3.4.5 | ASS1 or ASS1 | -
ARGSL: Argininosuccinate Lyase | Argininosuccinic acid <=> Fumaric acid + L-Arginine | cytosol | 4.3.2.1 | ASL | -
ASNS1: Asparagine Synthase (Glutamine-Hydrolysing) | Water + Adenosine triphosphate + L-Glutamine + L-Aspartic acid => Hydrogen Ion + L-Glutamic acid + Pyrophosphate + Adenosine monophosphate + L-Asparagine | cytosol | 6.3.5.4 | ASNS or ASNS or ASNS | -
ASPTA: Aspartate Transaminase | Oxoglutaric acid + L-Aspartic acid <=> L-Glutamic acid + Oxalacetic acid | cytosol | 2.6.1.1 | GOT2 | -
ALAR: Alanine Racemase | L-Alanine <=> D-Alanine | cytosol | 5.1.1.1 | PLPBP | -
DASPO1p: "D-Aspartate Oxidase, Peroxisomal" | Oxygen + Water + D-Aspartate => Hydrogen peroxide + Ammonia + Oxalacetic acid | peroxisome | 1.4.3.1, 1.4.3.15 | DDO or DDO | -

Genes: ASS1, ASRGL1, ASNS, GOT2, ASPA, ACY3, PLPBP, ASL, DDO